Amino sugar and nucleotide sugar metabolism in Lactobacillus johnsonii (strain FI9785)
Subsystem of Path2Models BMID000000141107, a genome-scale metabolic model of Lactobacillus johnsonii (strain FI9785). It holds 27 reactions and 47 genes.
The model assigns no subsystems; reactions are grouped by the KEGG pathway of their KEGG reaction, so a group may be only a fragment of its pathway. Arrows are two-way because the pipeline did not curate directions.

- H(+) + diphosphate(3-) + UDP-D-glucose(2-) <-> H(+) + UTP (3-) + alpha-D-glucose 1-phosphate(2-) in the intracellular. UTP:alpha-D-glucose-1-phosphate uridylyltransferase (EC 2.7.7.9), encoded by FI9785_672 or MetaCyc_GJ95_613_MONOMER. KEGG R00289.
- alpha-D-glucose 6-phosphate(2-) <-> alpha-D-glucose 1-phosphate(2-) in the intracellular. alpha-D-Glucose 1-phosphate 1,6-phosphomutase (EC 5.4.2.10, 5.4.2.2, 5.4.2.5, 5.4.2.6, 5.4.2.8), encoded by FI9785_1346 or MetaCyc_GJ95_1279_MONOMER. KEGG R00959.
- alpha-D-galactose 1-phosphate(2-) + UDP-D-glucose(2-) <-> alpha-D-glucose 1-phosphate(2-) + UDP-alpha-D-galactose in the intracellular. UDP-glucose:alpha-D-galactose-1-phosphate uridylyltransferase (EC 2.7.7.12), encoded by FI9785_1348 or MetaCyc_GJ95_1665_MONOMER. KEGG R00955.
- UDP-D-glucose(2-) <-> UDP-alpha-D-galactose in the intracellular. UDP-glucose 4-epimerase (EC 5.1.3.2), encoded by FI9785_1542 or MetaCyc_GJ95_1476_MONOMER. KEGG R00291.
- H(+) + diphosphate(3-) + UDP-alpha-D-galactose <-> H(+) + UTP (3-) + alpha-D-galactose 1-phosphate(2-) in the intracellular. UTP:alpha-D-galactose-1-phosphate uridylyltransferase (EC 2.7.7.10), encoded by FI9785_1348 or MetaCyc_GJ95_1665_MONOMER or MetaCyc_GJ95_1281_MONOMER. KEGG R00502.
- H(+) + alpha-D-galactose 1-phosphate(2-) + ADP <-> ATP + D-galactopyranose in the intracellular. ATP:D-galactose 1-phosphotransferase (EC 2.7.1.6), encoded by FI9785_1349. KEGG R01092.
- H(+) + diphosphate(3-) + UDP-N-acetyl-alpha-D-glucosamine(2-) <-> H(+) + UTP (3-) + N-acetyl-alpha-D-glucosamine 1-phosphate(2-) in the intracellular. UTP:N-acetyl-alpha-D-glucosamine-1-phosphate uridylyltransferase (EC 2.7.7.23), encoded by FI9785_284 or MetaCyc_GJ95_222_MONOMER. KEGG R00416.
- H(+) + CoA + N-acetyl-alpha-D-glucosamine 1-phosphate(2-) <-> acetyl-CoA(4-) + alpha-D-glucosamine 1-phosphate(1-) in the intracellular. Acetyl-CoA:D-glucosamine-1-phosphate N-acetyltransferase (EC 2.3.1.157), encoded by FI9785_284 or MetaCyc_GJ95_222_MONOMER. KEGG R05332.
- H(+) + CoA + N-acetyl-D-glucosamine 6-phosphate <-> acetyl-CoA(4-) + 2-ammonio-2-deoxy-D-glucopyranose 6-phosphate(1-) in the intracellular. acetyl-CoA:D-glucosamine-6-phosphate N-acetyltransferase (EC 2.3.1.4), encoded by FI9785_184. KEGG R02058.
- L-glutamine zwitterion + beta-D-fructofuranose 6-phosphate(2-) <-> 2-ammonio-2-deoxy-D-glucopyranose 6-phosphate(1-) + L-glutamate in the intracellular. L-glutamine:D-fructose-6-phosphate isomerase (deaminating) (EC 2.6.1.16), encoded by FI9785_684 or FI9785_152 or FI9785_1778 or MetaCyc_GJ95_626_MONOMER. KEGG R00768.
- H2O + 2-ammonio-2-deoxy-D-glucopyranose 6-phosphate(1-) <-> NH4(+) + beta-D-fructofuranose 6-phosphate(2-) in the intracellular. D-glucosamine-6-phosphate aminohydrolase (ketol isomerizing) (EC 3.5.99.6), encoded by FI9785_1778 or FI9785_152 or FI9785_684 or MetaCyc_GJ95_1748_MONOMER. KEGG R00765.
- beta-D-fructofuranose 6-phosphate(2-) <-> alpha-D-glucose 6-phosphate(2-) in the intracellular. alpha-D-Glucose 6-phosphate ketol-isomerase (EC 5.3.1.9), encoded by FI9785_1286. KEGG R02740.
- 2 H(+) + alpha-D-glucose 6-phosphate(2-) + Protein histidine <-> D-glucopyranose + Protein N(pi)-phospho-L-histidine in the intracellular. Protein-N(pai)-phosphohistidine:sugar N(pai)-phosphotransferase (EC 2.7.1.69), encoded by FI9785_1618. KEGG R02738.
- 2 H(+) + D-mannopyranose 6-phosphate(2-) + Protein histidine <-> D-mannopyranose + Protein N(pi)-phospho-L-histidine in the intracellular. Protein-N(pai)-phosphohistidine:sugar N(pai)-phosphotransferase (EC 2.7.1.69), encoded by FI9785_1599 or FI9785_1600 or FI9785_1601 or FI9785_1721 or FI9785_1722 or FI9785_1723 or FI9785_185 or FI9785_186 or FI9785_187 or FI9785_188. KEGG R02630.
- 2 H(+) + 2-ammonio-2-deoxy-D-glucopyranose 6-phosphate(1-) + Protein histidine <-> 2-ammonio-2-deoxy-D-glucopyranose + Protein N(pi)-phospho-L-histidine in the intracellular. Protein-N(pai)-phosphohistidine:sugar N(pai)-phosphotransferase (EC 2.7.1.69), encoded by FI9785_1620. KEGG R02631.
- H(+) + D-mannopyranose 6-phosphate(2-) + ADP <-> D-mannopyranose + ATP in the intracellular. ATP:D-mannose 6-phosphotransferase (EC 2.7.1.1, 2.7.1.7), encoded by FI9785_1599 or FI9785_1600 or FI9785_1601 or FI9785_1721 or FI9785_1722 or FI9785_1723 or FI9785_185 or FI9785_186 or FI9785_187 or FI9785_188. KEGG R01326.
- H(+) + ADP + beta-D-fructofuranose 6-phosphate(2-) <-> beta-D-fructofuranose + ATP in the intracellular. ATP:D-fructose 6-phosphotransferase (EC 2.7.1.1, 2.7.1.4), encoded by FI9785_76 or MetaCyc_GJ95_13_MONOMER. KEGG R00760, R00867.
- beta-D-fructofuranose 6-phosphate(2-) <-> D-mannopyranose 6-phosphate(2-) in the intracellular. D-mannose-6-phosphate aldose-ketose-isomerase (EC 5.3.1.8), encoded by FI9785_1292 or MetaCyc_GJ95_1223_MONOMER. KEGG R00772, R01819.
- H2O + N-acetyl-D-glucosamine 6-phosphate <-> acetate + 2-ammonio-2-deoxy-D-glucopyranose 6-phosphate(1-) in the intracellular. N-Acetyl-D-glucosamine-6-phosphate amidohydrolase (EC 3.5.1.25), encoded by FI9785_184 or MetaCyc_GJ95_122_MONOMER. KEGG R02059.
- alpha-D-glucosamine 1-phosphate(1-) <-> 2-ammonio-2-deoxy-D-glucopyranose 6-phosphate(1-) in the intracellular. D-Glucosamine 1-phosphate 1,6-phosphomutase (EC 5.4.2.10, 5.4.2.2), encoded by FI9785_1314 or MetaCyc_GJ95_1246_MONOMER. KEGG R02060.
- H2O + UDP-N-acetyl-alpha-D-glucosamine(2-) <-> H(+) + UDP + N-acetyl-alpha-D-mannosamine in the intracellular. UDP-N-acetyl-D-glucosamine 2-epimerase (EC 3.2.1.-, 3.2.1.183, 5.1.3.14), encoded by FI9785_667. KEGG R00414.
- UDP-N-acetyl-alpha-D-glucosamine(2-) <-> UDP-N-acetyl-alpha-D-mannosamine in the intracellular. UDP-N-acetyl-D-glucosamine 2-epimerase (EC 5.1.3.14), encoded by FI9785_667 or MetaCyc_GJ95_608_MONOMER. KEGG R00420.
- UDP-N-acetyl-alpha-D-glucosamine(2-) + phosphoenolpyruvate <-> UDP-N-acetyl-3-O-(1-carboxylatovinyl)-alpha-D-glucosamine + phosphate in the intracellular. Phosphoenolpyruvate:UDP-N-acetyl-D-glucosamine 1-carboxyvinyl-transferase (EC 2.5.1.7), encoded by FI9785_300 or MetaCyc_GJ95_238_MONOMER. KEGG R00660.
- H(+) + NADH(2-) + UDP-N-acetyl-3-O-(1-carboxylatovinyl)-alpha-D-glucosamine <-> UDP-N-acetyl-alpha-D-muramate + NAD(+) in the intracellular. UDP-N-acetylmuramate:NADP+ oxidoreductase (EC 1.1.1.158), encoded by FI9785_1321. KEGG R03191.
- H(+) + UDP-N-acetyl-3-O-(1-carboxylatovinyl)-alpha-D-glucosamine + NADPH <-> NADP(+) + UDP-N-acetyl-alpha-D-muramate in the intracellular. UDP-N-acetylmuramate:NADP+ oxidoreductase (EC 1.1.1.158), encoded by FI9785_1321 or MetaCyc_GJ95_1253_MONOMER. KEGG R03192.
- N-acetyl-D-glucosamine 6-phosphate <-> N-acetyl-D-mannosamine-6-phosphate in the intracellular. N-Acetyl-D-glucosamine 6-phosphate 2-epimerase (EC 5.1.3.9), encoded by FI9785_1616. KEGG R02087.
- (R)-lactate + N-acetyl-D-glucosamine 6-phosphate <-> N-acetyl-beta-muramate 6-phosphate + H2O in the intracellular. N-acetylmuramate 6-phosphate hydro-lyase (N-acetyl-D-glucosamine 6-phosphate forming) (EC 4.2.1.126), encoded by FI9785_1775 or MetaCyc_GJ95_1745_MONOMER. KEGG R08555.

Genes: FI9785_1618, FI9785_1286, FI9785_1346, MetaCyc_GJ95_1279_MONOMER, FI9785_672, MetaCyc_GJ95_613_MONOMER, FI9785_1599, FI9785_1600, FI9785_1601, FI9785_1721, FI9785_1722, FI9785_1723, FI9785_185, FI9785_186, FI9785_187, FI9785_188, FI9785_76, MetaCyc_GJ95_13_MONOMER, FI9785_1292, MetaCyc_GJ95_1223_MONOMER, FI9785_1542, MetaCyc_GJ95_1476_MONOMER, FI9785_1348, MetaCyc_GJ95_1665_MONOMER, FI9785_1349, FI9785_684, FI9785_152, FI9785_1778, MetaCyc_GJ95_626_MONOMER, FI9785_284, MetaCyc_GJ95_222_MONOMER, FI9785_667, MetaCyc_GJ95_1748_MONOMER, FI9785_184, MetaCyc_GJ95_122_MONOMER, FI9785_1314, MetaCyc_GJ95_1246_MONOMER, MetaCyc_GJ95_608_MONOMER, FI9785_300, MetaCyc_GJ95_238_MONOMER, FI9785_1321, MetaCyc_GJ95_1253_MONOMER, FI9785_1616, FI9785_1775, MetaCyc_GJ95_1745_MONOMER, FI9785_1620, MetaCyc_GJ95_1281_MONOMER